Metabolism of xenobiotics by cytochrome P450 in Gardnerella vaginalis 75712
Subsystem of 698951.3 (emmamglass/bacterialvaginosis_interactions), a genome-scale metabolic model of Gardnerella vaginalis 75712. It holds 20 reactions and 2 genes.
The model file names no subsystems; reactions are grouped by the subsystem or pathway that their identifiers have in BiGG, VMH, KEGG or MetaCyc, so a group may be only a fragment of its pathway.
The model names genes by KEGG entries, such as gvg:HMPREF0421_20841. These are probably homologs, not this organism's own genes.

reaction | equation | compartment | EC | gene rule | PMID
rxn32682_c: Trichloroethanol:NAD+ oxidoreductase | Chloral hydrate + NADH + H+ <=> Trichloroethanol + H2O + NAD | cytosol | 1.1.1.1 | gvg:HMPREF0421_20841 | -
rxn16246_c: glutathione-S-transferase | 2,3-Epoxyaflatoxin B1 + GSH <=> Aflatoxin B1exo-8,9-epoxide-GSH | cytosol | 2.5.1.18 | abs:AZOBR_p1130155 | -
rxn04895_c: 1,1-Dichloroethylene-Epoxide:Glutathione S-(Chloroepoxyethyl)Transferase [2-(S-Glutathionyl)Acetyl-Chloride-Forming] | 2,2-Dichlorooxirane + GSH <=> 2-(S-Glutathionyl)acetyl chloride + Cl- + H+ | cytosol | 2.5.1.18 | abs:AZOBR_p1130155 | -
rxn04903_c: Trichloroethene:Glutathione S-(1,2-Dichlorovinyl)Transferase | TCE + GSH <=> DCVG + H+ + Cl- | cytosol | 2.5.1.18 | abs:AZOBR_p1130155 | -
rxn07181_c: 2-(S-Glutathionyl)Acetyl-Chloride:Glutathione 2-(S-Glutathionyl)Acetyltransferase | GSH + 2-(S-Glutathionyl)acetyl chloride <=> 2-(S-Glutathionyl)acetyl glutathione + H+ + Cl- | cytosol | 2.5.1.18 | abs:AZOBR_p1130155 | -
rxn04896_c: Chloroacetyl-Chloride:Glutathione S-Chloroacetyltransferase | Chloroacetyl chloride + GSH <=> S-(2-Chloroacetyl)glutathione + H+ + Cl- | cytosol | 2.5.1.18 | abs:AZOBR_p1130155 | -
rxn04832_c: 1-Nitro-5-Hydroxy-6-Glutathionyl-5,6-Dihydronaphthalene Glutathione-Lyase (Epoxide-Forming) | 1-Nitronaphthalene-5,6-oxide + GSH <=> 1-Nitro-5-hydroxy-6-glutathionyl-5,6-dihydronaphthalene | cytosol | 2.5.1.18 | abs:AZOBR_p1130155 | -
rxn04830_c: 1-Nitro-7-Hydroxy-8-Glutathionyl-7,8-Dihydronaphthalene Glutathione-Lyase (Epoxide-Forming) | 1-Nitronaphthalene-7,8-oxide + GSH <=> 1-Nitro-7-hydroxy-8-glutathionyl-7,8-dihydronaphthalene | cytosol | 2.5.1.18 | abs:AZOBR_p1130155 | -
rxn04873_c: 2,3-Dihydro-2-S-Glutathionyl-3-Hydroxy Bromobenzene Glutathione-Lyase (Epoxide-Forming) | Bromobenzene-2,3-oxide + GSH <=> 2,3-Dihydro-2-S-glutathionyl-3-hydroxy bromobenzene | cytosol | 2.5.1.18 | abs:AZOBR_p1130155 | -
rxn15652_c: 7,8-dihydro-7-hydroxy-8-S-glutathionyl-benzo[a]pyrene hydrolase | Benzo[a]pyrene-cis-7,8-dihydrodiol + GSH <=> 7,8-Dihydro-7-hydroxy-8-S-glutathionyl-benzo[a]pyrene + H2O | cytosol | 2.5.1.18 | abs:AZOBR_p1130155 | -
rxn04811_c: (1S)-Hydroxy-(2S)-Glutathionyl-1,2-Dihydronaphthalene Glutathione-Lyase (Epoxide-Forming) | (1S,2R)-Naphthalene epoxide + GSH <=> (1S)-Hydroxy-(2S)-glutathionyl-1,2-dihydronaphthalene | cytosol | 2.5.1.18 | abs:AZOBR_p1130155 | -
rxn04894_c: S-(2,2-Dichloro-1-Hydroxy)Ethyl-Glutathione 2,2-Dichloroacetaldehyde-Lyase (Glutathione-Forming) | 2,2-Dichloroacetaldehyde + GSH <=> S-(2,2-Dichloro-1-hydroxy)ethyl glutathione | cytosol | 2.5.1.18 | abs:AZOBR_p1130155 | -
rxn04886_c: 4,5-Dihydro-4-Hydroxy-5-S-Glutathionyl-Benzo[A]Pyrene Glutathione-Lyase (Epoxide-Forming) | Benzo[a]pyrene-4,5-oxide + GSH <=> 4,5-Dihydro-4-hydroxy-5-S-glutathionyl-benzo[a]pyrene | cytosol | 2.5.1.18 | abs:AZOBR_p1130155 | -
rxn31883_c: 2-Bromoacetaldehyde:Glutathione S-(Formylmethyl)Transferase | 2-Bromoacetaldehyde + GSH <=> HBr + S-(Formylmethyl)glutathione + H+ | cytosol | 2.5.1.18 | abs:AZOBR_p1130155 | -
rxn32152_c: 1,2-Dibromoethane:Glutathione Ethylenetransferase | 1,2-Dibromoethane + GSH <=> Glutathione episulfonium ion + H+ + 2 HBr | cytosol | 2.5.1.18 | abs:AZOBR_p1130155 | -
rxn04810_c: (1R)-Glutathionyl-(2R)-Hydroxy-1,2-Dihydronaphthalene Glutathione-Lyase (Epoxide-Forming) | GSH + (1S,2R)-Naphthalene epoxide <=> (1R)-Glutathionyl-(2R)-hydroxy-1,2-dihydronaphthalene | cytosol | 2.5.1.18 | abs:AZOBR_p1130155 | -
rxn04872_c: 3,4-Dihydro-3-Hydroxy-4-S-Glutathionyl Bromobenzene Glutathione-Lyase (Epoxide-Forming) | Bromobenzene-3,4-oxide + GSH <=> 3,4-Dihydro-3-hydroxy-4-S-glutathionyl bromobenzene | cytosol | 2.5.1.18 | abs:AZOBR_p1130155 | -
rxn04833_c: 1-Nitro-5-Glutathionyl-6-Hydroxy-5,6-Dihydronaphthalene Glutathione-Lyase (Epoxide-Forming) | GSH + 1-Nitronaphthalene-5,6-oxide <=> 1-Nitro-5-glutathionyl-6-hydroxy-5,6-dihydronaphthalene | cytosol | 2.5.1.18 | abs:AZOBR_p1130155 | -
rxn04809_c: (1R)-Hydroxy-(2R)-Glutathionyl-1,2-Dihydronaphthalene Glutathione-Lyase (Epoxide-Forming) | (1R,2S)-Naphthalene epoxide + GSH <=> (1R)-Hydroxy-(2R)-glutathionyl-1,2-dihydronaphthalene | cytosol | 2.5.1.18 | abs:AZOBR_p1130155 | -
rxn04831_c: 1-Nitro-7-Glutathionyl-8-Hydroxy-7,8-Dihydronaphthalene Glutathione-Lyase (Epoxide-Forming) | GSH + 1-Nitronaphthalene-7,8-oxide <=> 1-Nitro-7-glutathionyl-8-hydroxy-7,8-dihydronaphthalene | cytosol | 2.5.1.18 | abs:AZOBR_p1130155 | -

Genes: gvg:HMPREF0421_20841, abs:AZOBR_p1130155